Butirosin and neomycin biosynthesis in Granulibacter bethesdensis (strain ATCC BAA-1260 / CGDNIH1)
Subsystem of Path2Models BMID000000140304, a genome-scale metabolic model of Granulibacter bethesdensis (strain ATCC BAA-1260 / CGDNIH1). It holds 2 reactions and 2 genes.
The model assigns no subsystems; reactions are grouped by the KEGG pathway of their KEGG reaction, so a group may be only a fragment of its pathway. Arrows are two-way because the pipeline did not curate directions.

1. ATP:D-glucose 6-phosphotransferase (MNXR2720_i), EC 2.7.1.1, 2.7.1.2
   H(+) + beta-D-glucose 6-phosphate(2-) + ADP <-> ATP + D-glucopyranose  (intracellular)
   Genes: GbCGDNIH1_0980

2. FMNH2:NADP+ oxidoreductase (MNXR55424_i), EC 1.5.1.-, 1.5.1.29, 1.5.1.38, 1.5.1.39
   2 H(+) + flavin mononucleotide + NADPH <-> FMNH2 + NADP(+)  (intracellular)
   Genes: MetaCyc_GHON_390_MONOMER

Genes: GbCGDNIH1_0980, MetaCyc_GHON_390_MONOMER